# Cardiolipin Biosynthesis CL(a-13:0/i-20:0/i-22:0/18:2(9Z,11Z))[rac] (SMP0526969)

Organism: Mus musculus
Category: Metabolite Pathway / Metabolic

## Description
Cardiolipin (CL) is an important component of the inner mitochondrial membrane where it constitutes about 20% of the total lipid composition. It is essential for the optimal function of numerous enzymes that are involved in mitochondrial energy metabolism (Wikipedia). Cardiolipin biosynthesis occurs mainly in the mitochondria, but there also exists an alternative synthesis route for CDP-diacylglycerol that takes place in the endoplasmic reticulum. This second route may supplement this pathway. All membrane-localized enzymes are coloured dark green in the image. First, dihydroxyacetone phosphate (or glycerone phosphate) from glycolysis is used by the cytosolic enzyme glycerol-3-phosphate dehydrogenase [NAD(+)] to synthesize sn-glycerol 3-phosphate. Second, the mitochondrial outer membrane enzyme glycerol-3-phosphate acyltransferase esterifies an acyl-group to the sn-1 position of sn-glycerol 3-phosphate to form 1-acyl-sn-glycerol 3-phosphate (lysophosphatidic acid or LPA). Third, the enzyme 1-acyl-sn-glycerol-3-phosphate acyltransferase converts LPA into phosphatidic acid (PA or 1,2-diacyl-sn-glycerol 3-phosphate) by esterifying an acyl-group to the sn-2 position of the glycerol backbone. PA is then transferred to the inner mitochondrial membrane to continue cardiolipin synthesis. Fourth, magnesium-dependent phosphatidate cytidylyltransferase catalyzes the conversion of PA into CDP-diacylglycerol. Fifth, CDP-diacylglycerol--glycerol-3-phosphate 3-phosphatidyltransferase synthesizes phosphatidylglycerophosphate (PGP). Sixth, phosphatidylglycerophosphatase and protein-tyrosine phosphatase dephosphorylates PGP to form phosphatidylglycerol (PG). Last, cardiolipin synthase catalyzes the synthesis of cardiolipin by transferring a phosphatidyl group from a second CDP-diacylglycerol to PG. It requires a divalent metal cation cofactor.

## Reactions among these elements
1. Dihydroxyacetone phosphate + NADH => Glycerol 3-phosphate + NAD; catalysed by Glycerol-3-phosphate dehydrogenase [NAD(+)], cytoplasmic (Gpd1)
2. Anteisotridecanoyl-CoA + Glycerol 3-phosphate => Coenzyme A + LysoPA(a-13:0/0:0); catalysed by Glycerol-3-phosphate acyltransferase
3. LysoPA(a-13:0/0:0) + Isoeicosanoyl-CoA => PA(a-13:0/i-20:0) + Coenzyme A; catalysed by 1-Acyl-sn-glycerol-3-phosphate acyltransferase epsilon
4. Cytidine triphosphate + PA(a-13:0/i-20:0) => Pyrophosphate + CDP-DG(a-13:0/i-20:0); catalysed by Phosphatidate cytidylyltransferase 2
5. CDP-DG(a-13:0/i-20:0) + Glycerol 3-phosphate => PGP(a-13:0/i-20:0) + Cytidine monophosphate; catalysed by CDP-diacylglycerol--glycerol-3-phosphate 3-phosphatidyltransferase, mitochondrial

## Proteins
Glycerol-3-phosphate dehydrogenase [NAD(+)], cytoplasmic (Gpd1, P13707); Glycerol-3-phosphate dehydrogenase [NAD(+)], cytoplasmic (Gpd1, Q5DTS5); 1-Acyl-sn-glycerol-3-phosphate acyltransferase epsilon (Agpat5, Q9D1E8); 1-acyl-sn-glycerol-3-phosphate acyltransferase epsilon (Agpat5, Q8CGN6); Phosphatidate cytidylyltransferase 2 (Cds2, Q99L43); Phosphatidate cytidylyltransferase 2 (Cds2, Q6NSU1); CDP-diacylglycerol--glycerol-3-phosphate 3-phosphatidyltransferase, mitochondrial (Pgs1, Q8BHF7); CDP-diacylglycerol--glycerol-3-phosphate 3-phosphatidyltransferase, mitochondrial (Pgs1, Q8R4R7); Phosphatidylglycerophosphatase and protein-tyrosine phosphatase 1 (Ptpmt1, Q66GT5); Phosphatidylglycerophosphatase and protein-tyrosine phosphatase 1 (Ptpmt1, Q9D622); Glycerol-3-phosphate acyltransferase; Cardiolipin synthase

## Genes in the diagram
Gpam, Crls1

## Metabolites
Anteisotridecanoyl-CoA; CDP-DG(a-13:0/i-20:0); CDP-DG(i-22:0/18:2(9Z,11Z)); Coenzyme A; Cytidine monophosphate; Cytidine triphosphate; Dihydroxyacetone phosphate; Glycerol 3-phosphate; Hydrogen Ion; Isoeicosanoyl-CoA; LysoPA(a-13:0/0:0); NAD; NADH; PA(a-13:0/i-20:0); PG(16:0/16:0); PGP(a-13:0/i-20:0); Phosphate; Pyrophosphate; Water

## References
PMID 3027100, PMID 3755721, PMID 3015943, PMID 1721057, PMID 16682971, PMID 16141072